xl1_transposed_filled_constrained (YahyaFarooqi/AntiGEM): genome-scale metabolic model of Bacillus subtilis subsp. subtilis str. 168
File xl1_transposed_filled_constrained.xml in the GitHub repository YahyaFarooqi/AntiGEM.

The model has 343 reactions, 352 metabolites and 348 genes. Metabolites by compartment: cytosol 331, extracellular space 21.
The model file names no subsystems; reactions are grouped by the subsystem or pathway that their identifiers have in BiGG, VMH, KEGG or MetaCyc, so a group may be only a fragment of its pathway.

Subsystems (reactions, genes):
- Lipids: 28, 21
- Nucleotide Salvage Pathway: 26, 24
- Cofactor and Prosthetic Group Biosynthesis: 24, 24
- Exchange and demand reactions: 17, 0
- Membrane Lipid Metabolism: 17, 10
- Cell Envelope Biosynthesis: 17, 18
- Purine and Pyrimidine Biosynthesis: 16, 15
- Valine, leucine, and isoleucine metabolism: 15, 14
- Tyrosine, Tryptophan, and Phenylalanine Metabolism: 12, 13
- Transport: 11, 18
- Glycolysis / Gluconeogenesis: 10, 14
- Arginine and proline metabolism: 10, 15
- Amino acids and related molecules: 9, 10
- Threonine and Lysine Metabolism: 9, 11
- Cell wall: 9, 13
- Folate Metabolism: 8, 10
- Transport, extracellular: 8, 4
- Methionine Metabolism: 7, 6
- Fatty acid synthesis: 7, 9
- Histidine metabolism: 6, 6
- Fatty Acid Degradation: 5, 9
- Citric Acid Cycle: 5, 10
- Alternate Carbon Metabolism: 5, 4
- Pentose phosphate pathway: 5, 4
- Alanine and Aspartate Metabolism: 4, 6
- Glycine and Serine Metabolism: 4, 4
- Nucleotides and nucleic acids: 4, 6
- Membrane bioenergetics: 3, 10
- Valine, leucine and isoleucine degradation: 3, 4
- Pyruvate metabolism: 2, 2
- Coenzymes and prosthetic groups: 2, 2
- Biomass and maintenance functions: 2, 0
- Oxidative Phosphorylation: 2, 12
- Nucleotide Metabolism: 2, 2
- Purine metabolism: 2, 2
- Terpenoid backbone biosynthesis: 2, 0
- Teichoic acid biosynthesis: 2, 3
- Glutamate metabolism: 2, 3
- Anaplerotic Reactions: 2, 2
- Ubiquinone and other terpenoid-quinone biosynthesis: 1, 1
- Methane metabolism: 1, 4
- Fructose and mannose metabolism: 1, 2
- Carbohydrate Metabolism: 1, 1
- Sulfur metabolism: 1, 1
- Alternate Carbon, Butanediol Metabolism: 1, 7
- Purine metabolism (De novo): 1, 2
- Glycerolipid metabolism: 1, 2
- ROS Detoxification: 1, 3
- Cholesterol metabolism: 1, 0
- Folate biosynthesis: 1, 1
- Butanoate metabolism: 1, 0
- Glycerophospholipid metabolism: 1, 1
- Pyrimidine metabolism: 1, 1
- Nucleotides: 1, 1
- Carbohydrates and related molecules: 1, 3
- Phosphate and sulfur: 1, 2
- Aminosugars metabolism: 1, 2
- Glyoxylate and dicarboxylate metabolism: 1, 3

Biomass reaction B subtilis biomass  demand: 0.000367 10-Formyltetrahydrofolate + 0.266902 L-Alanine + 0.00467 AMP + 0.193021 L-Arginine + 0.147987 L-Asparagine + 0.148014 L-Aspartate + 105.053 ATP + 0.003205 Calcium + 5e-06 Cardiolipin B subtilis + 0.000251 CDP + 0.001042 CMP + 0.038902 CTP + 0.05699 L-Cysteine + 0.00011 Diglucosyl 1 2 diacylglycerol + 0.022982 DATP + 0.01738 DCTP + 0.017398 DGTP + 0.022899 DTTP + 0.00345 Iron (Fe3+) + 0.00018 GDP + 0.260335 L-Glutamine + 0.260378 L-Glutamate + 0.408288 Glycine + 0.000503 GMP + 0.003624 Glycerol teichoic acid n45 unlinked unsubstituted + 0.002347 Glycerol teichoic acid n45 unlinked D ala substituted + 0.001819 Glycerol teichoic acid n45 unlinked glucose substituted + 0.062667 GTP + 105 H2O + 0.081739 L-Histidine + 0.269905 L-Isoleucine + 0.706312 Potassium + 0.346445 L-Leucine + 7e-06 Lipoteichoic acid n24 linked glucose substituted + 6e-06 Lipoteichoic acid n24 linked N acetyl D glucosamine + 1.8e-05 Lipoteichoic acid n24 linked D alanine substituted + 1.5e-05 Lipoteichoic acid n24 linked unsubstituted + 0.323093 L-Lysine + 2.2e-05 Lysylphophatidylglycerol + 8.6e-05 Monoglucosyl 1 2 diacylglycerol + 0.113326 L-Methionine + 0.101714 Magnesium + 0.000266 Menaquinol 7 + 0.016164 Nicotinamide adenine dinucleotide + 0.000934 Nicotinamide adenine dinucleotide phosphate + 0.000216 Nicotinamide adenine dinucleotide phosphate - reduced + 0.101817 Peptidoglycan subunit of Bacillus subtilis + 0.000176 Phosphatidylglycerol B subtils + 0.175939 L-Phenylalanine + 0.000918 Diphosphate + 0.160642 L-Proline + 0.00056 Phosphatidylethanolamine B subtilis + 0.216213 L-Serine + 6.6e-05 Triglucosyl 1 2 diacylglycerol + 0.003112 Minor teichoic acid acetylgalactosamine glucose phosphate n30 + 0.186317 L-Threonine + 0.054336 L-Tryptophan + 0.110824 L-Tyrosine + 0.041501 UTP + 0.306734 L-Valine => 104.997 ADP + 105 H+ + 104.986 Phosphate